1496.17314.PATRIC.KEGGprot.bhi (csbl/cdifficile_diet_interactions): Glycerophospholipid metabolism
Organism: an organism or community that the file does not name
14 reactions and 21 genes.
The model file names no subsystems; reactions are grouped by the subsystem or pathway that their identifiers have in BiGG, VMH, KEGG or MetaCyc, so a group may be only a fragment of its pathway.
Gene identifiers with a prefix, such as mana:MAMMFC1_04217, appear to be sequence matches in KEGG and can belong to other species.

1. Glycerophosphodiester phosphodiesterase (Glycerophosphoethanolamine) (rxn29959_c), EC 3.1.4.2, 3.1.4.46
   Glycerophosphoethanolamine + H2O → Glycerol-3-phosphate + Aminoethanol + H+  (cytosol)
   Genes: mana:MAMMFC1_04217 or cdf:CD630_14020 or bcf:bcf_13095 or cdf:CD630_16660

2. CDPdiacylglycerol:sn-glycerol-3-phosphate 3-phosphatidyltransferase (rxn06045_c), EC 2.7.8.5
   Glycerol-3-phosphate + CDP-diacylglycerol ⇌ Phosphatidylglycerophosphate + CMP + H+  (cytosol)
   Genes: cdf:CD630_13270 or hru:Halru_2656

3. Phosphatidylglycerophosphate phosphohydrolase (rxn06080_c), EC 3.1.3.27
   H2O + Phosphatidylglycerophosphate ⇌ Phosphate + Phosphatidylglycerol  (cytosol)
   Genes: pib:BBD41_25135

4. Cdp-Diacylglycerol:Phosphatidylglycerol 3-Phosphatidyltransferase (rxn06081_c), EC 2.7.8.-
   CDP-diacylglycerol + Phosphatidylglycerol ⇌ Cardiolipin + CMP + H+  (cytosol)
   Genes: cdc:CD196_0441

5. cardiolipin synthase (rxn07267_c), EC 2.7.8.-
   2 Phosphatidylglycerol ⇌ Glycerol + Cardiolipin  (cytosol)
   Genes: anr:Ana3638_18280 or caba:SBC2_45820 or cdc:CD196_0205 or xph:XppCFBP6546_13635 or cdf:CD630_34040

6. 1.1.1.8-RXN (rxn37873_c), EC 1.1.1.94
   NAD + Glycerol-3-phosphate ⇌ NADH + H+ + Glycerone-phosphate  (cytosol)
   Genes: pdc:CDIF630_02884

7. Glycerol-3-Phosphate Dehydrogenase (Nad(P)+)-(Nadp) (rxn31786_c), EC 1.1.1.94
   NADP + Glycerol-3-phosphate ⇌ NADPH + H+ + Glycerone-phosphate  (cytosol)
   Genes: pdc:CDIF630_02884

8. CTP:sn-glycerol-3-phosphate cytidylyltransferase (rxn00621_c), EC 2.7.7.39
   CTP + Glycerol-3-phosphate ⇌ CDPglycerol + PPi  (cytosol)

9. Ethanolamine Ammonia-Lyase (Acetaldehyde-Forming) (rxn00539_c), EC 4.3.1.7
   Aminoethanol → NH3 + Acetaldehyde  (cytosol)
   Genes: cdf:CD630_19130 or cdf:CD630_19140 or cdc:CD196_1787

10. Phosphatidylethanolamine phosphatidohydrolase (rxn06086_c), EC 3.1.4.4
   H2O + Phosphatidylethanolamine ⇌ H+ + Aminoethanol + 1,2-diacyl-sn-glycerol 3-phosphate  (cytosol)
   Genes: dex:HWD60_04795

11. CTP:phosphatidate cytidyltransferase (rxn06043_c), EC 2.7.7.41
   1,2-diacyl-sn-glycerol 3-phosphate + CTP ⇌ PPi + CDP-diacylglycerol  (cytosol)
   Genes: cdf:CD630_21350

12. Phosphatidylcholine phosphatidohydrolase (rxn05963_c), EC 3.1.4.4
   Lecithin + H2O ⇌ H+ + Choline + 1,2-diacyl-sn-glycerol 3-phosphate  (cytosol)
   Genes: dex:HWD60_04795

13. Sn-Glycero-3-Phosphocholine Glycerophosphohydrolase (rxn33398_c), EC 3.1.4.2, 3.1.4.46
   Glycerophosphocholine + H2O → Choline + H+ + Glycerol-3-phosphate  (cytosol)
   Genes: mana:MAMMFC1_04217 or cdf:CD630_14020 or bcf:bcf_13095 or cdf:CD630_16660

14. Phsophatidyl-L-serine carboxy-lyase (rxn06090_c), EC 4.1.1.65
   ps_BS + H+ ⇌ Phosphatidylethanolamine + CO2  (cytosol)
   Genes: lbl:LBL_1850 or lbj:LBJ_1632

Genes: mana:MAMMFC1_04217, cdf:CD630_14020, bcf:bcf_13095, cdf:CD630_16660, cdc:CD196_0441, cdf:CD630_19130, cdf:CD630_19140, cdc:CD196_1787, anr:Ana3638_18280, caba:SBC2_45820, cdc:CD196_0205, xph:XppCFBP6546_13635, cdf:CD630_34040, cdf:CD630_13270, hru:Halru_2656, cdf:CD630_21350, pib:BBD41_25135, lbl:LBL_1850, lbj:LBJ_1632, dex:HWD60_04795, pdc:CDIF630_02884